A KEGG organism pathway
Organism: Geomonas diazotrophica (Prokaryotes > Bacteria > Thermodesulfobacteriota > Geomonas) (part 1 of 2)
Projected from a reference pathway through KEGG orthologs, so not all of it need apply to this organism.

[Reaction sequence 1]
Step 1: D-Fructose 6-phosphate + D-Glyceraldehyde 3-phosphate <=> D-Erythrose 4-phosphate + D-Xylulose 5-phosphate (R01067, EC 2.2.1.1). Catalysed by transketolase: KP003_00075, KP003_00080, tkt (KP003_12700).
Step 2: D-Erythrose 4-phosphate + D-Fructose 6-phosphate <=> Sedoheptulose 7-phosphate + D-Glyceraldehyde 3-phosphate. Sedoheptulose 7-phosphate + D-Glyceraldehyde 3-phosphate <=> D-Erythrose 4-phosphate + D-Fructose 6-phosphate (R08575, EC 2.2.1.2). Catalysed by transaldolase: fsa (KP003_01970).
Step 3: Sedoheptulose 7-phosphate + D-Glyceraldehyde 3-phosphate <=> D-Ribose 5-phosphate + D-Xylulose 5-phosphate (R01641, EC 2.2.1.1). Catalysed by transketolase: KP003_00075, KP003_00080, tkt.
Step 4: D-Xylulose 5-phosphate <=> D-Ribulose 5-phosphate. D-Ribulose 5-phosphate <=> D-Xylulose 5-phosphate (R01529, EC 5.1.3.1). Catalysed by ribulose-phosphate 3-epimerase: rpe (KP003_16995).
Step 5: D-Ribulose 5-phosphate <=> D-Ribose 5-phosphate. D-Ribose 5-phosphate <=> D-Ribulose 5-phosphate (R01056, EC 5.3.1.6). Catalysed by ribose 5-phosphate isomerase B: rpiB (KP003_04835).

[Reaction sequence 2]
Step 1: Acetyl-CoA <=> Acetyl phosphate. Acetyl-CoA + Orthophosphate <=> CoA + Acetyl phosphate (R00230, EC 2.3.1.8). Catalysed by phosphate acetyltransferase: pta (KP003_09760).
Step 2: Acetyl phosphate <=> Acetate. ATP + Acetate <=> ADP + Acetyl phosphate (R00315, EC 2.7.2.1). Catalysed by acetate kinase: KP003_00475, KP003_09765.

[Reaction sequence 3]
Step 1: Phosphoenolpyruvate + CO2 <=> Oxaloacetate. Orthophosphate + Oxaloacetate <=> H2O + Phosphoenolpyruvate + CO2 (R00345, EC 4.1.1.31). Catalysed by phosphoenolpyruvate carboxylase: KP003_20900.
Step 2: Oxaloacetate <=> (S)-Malate. (S)-Malate + NAD+ <=> Oxaloacetate + NADH + H+ (R00342, EC 1.1.1.37). Catalysed by malate dehydrogenase: mdh (KP003_05760).

[Reaction sequence 4]
Step 1: (S)-Malate <=> Pyruvate + CO2. (S)-Malate + NADP+ <=> Pyruvate + CO2 + NADPH + H+ (R00216, EC 1.1.1.40). Catalysed by malate dehydrogenase (oxaloacetate-decarboxylating)(NADP+): KP003_04110, KP003_10685, KP003_12975.
Step 2: Pyruvate <=> Phosphoenolpyruvate. ATP + Pyruvate + Orthophosphate <=> AMP + Phosphoenolpyruvate + Diphosphate (R00206, EC 2.7.9.1). Catalysed by pyruvate, orthophosphate dikinase: ppdK (KP003_02135).

[Reaction sequence 5 (genes listed for only part of it)]
Step 1: Acetyl-CoA <=> Pyruvate. 2 Reduced ferredoxin + Acetyl-CoA + CO2 + 2 H+ <=> 2 Oxidized ferredoxin + Pyruvate + CoA (R01196, EC 1.2.7.1, 1.2.7.11). Catalysed by 2-oxoglutarate/2-oxoacid ferredoxin oxidoreductase subunit alpha: KP003_04910, KP003_05770; 2-oxoglutarate/2-oxoacid ferredoxin oxidoreductase subunit beta: KP003_04915, KP003_05775; pyruvate-ferredoxin/flavodoxin oxidoreductase: nifJ (KP003_04130), nifJ (KP003_19420), nifJ (KP003_20540). Alternatively: Pyruvate + CoA + Oxidized flavodoxin <=> Acetyl-CoA + CO2 + Reduced flavodoxin (R10866, EC 1.2.8.1). Catalysed by pyruvate-ferredoxin/flavodoxin oxidoreductase: nifJ.
Step 2: Pyruvate <=> Phosphoenolpyruvate. Reaction R00206 (ppdK), as in step 2 of reaction sequence 4.
Step 3: Phosphoenolpyruvate <=> Oxaloacetate. Reaction R00345 (KP003_20900), as in step 1 of reaction sequence 3.
- Alternative to steps 2-3: Pyruvate <=> Oxaloacetate. ATP + Pyruvate + HCO3- <=> ADP + Orthophosphate + Oxaloacetate (R00344, EC 6.4.1.1). Catalysed by pyruvate carboxylase: KP003_00045.
Step 4: Oxaloacetate <=> (S)-Malate. Reaction R00342 (mdh), as in step 2 of reaction sequence 3.
Step 5: (S)-Malate <=> Fumarate. (S)-Malate <=> Fumarate + H2O (R01082, EC 4.2.1.2). Catalysed by fumarate hydratase, class I: KP003_15730.
Step 6: Fumarate <=> Succinate. Quinone + Succinate <=> Hydroquinone + Fumarate (R02164, EC 1.3.5.1). Catalysed by succinate dehydrogenase flavoprotein subunit: KP003_03685; succinate dehydrogenase iron-sulfur subunit: KP003_03690; succinate dehydrogenase cytochrome b subunit: KP003_03680.
Step 7: Succinate <=> Succinyl-CoA. ATP + Succinate + CoA <=> ADP + Orthophosphate + Succinyl-CoA (R00405, EC 6.2.1.5). Catalysed by succinyl-CoA synthetase alpha subunit: sucD (KP003_04120), sucD (KP003_21150); succinyl-CoA synthetase beta subunit: sucC (KP003_04115), sucC (KP003_21155).
Step 8: Succinyl-CoA <=> 2-Oxoglutarate. 2 Reduced ferredoxin + Succinyl-CoA + CO2 + 2 H+ <=> 2 Oxidized ferredoxin + 2-Oxoglutarate + CoA (R01197, EC 1.2.7.11, 1.2.7.3). Catalysed by 2-oxoglutarate/2-oxoacid ferredoxin oxidoreductase subunit alpha: KP003_04910, KP003_05770; 2-oxoglutarate/2-oxoacid ferredoxin oxidoreductase subunit beta: KP003_04915, KP003_05775; 2-oxoglutarate ferredoxin oxidoreductase subunit delta: KP003_04905, KP003_05765; 2-oxoglutarate ferredoxin oxidoreductase subunit gamma: KP003_04920, KP003_05780.
Step 9: 2-Oxoglutarate <=> Isocitrate. Isocitrate + NADP+ <=> 2-Oxoglutarate + CO2 + NADPH + H+ (R00267, EC 1.1.1.42). Catalysed by isocitrate dehydrogenase: KP003_05755.
Step 10: Isocitrate <=> cis-Aconitate. Isocitrate <=> cis-Aconitate + H2O (R01900, EC 4.2.1.3). Catalysed by aconitate hydratase 2 / 2-methylisocitrate dehydratase: acnB (KP003_13105); aconitate hydratase A / 2-methylisocitrate dehydratase: acnA (KP003_09230), KP003_09675.
Step 11: cis-Aconitate <=> Citrate. Citrate <=> cis-Aconitate + H2O (R01325, EC 4.2.1.3). Catalysed by aconitate hydratase 2 / 2-methylisocitrate dehydratase: acnB; aconitate hydratase A / 2-methylisocitrate dehydratase: acnA, KP003_09675.
Step 12: Citrate <=> (3S)-Citryl-CoA. Reaction R01322. No gene is listed for this step.
Step 13: (3S)-Citryl-CoA <=> Oxaloacetate + Acetyl-CoA. Reaction R00354. No gene is listed for this step.

[Reaction sequence 6 (genes listed for only part of it)]
Step 1: CO2 + D-Ribulose 1,5-bisphosphate <=> 3-Phospho-D-glycerate. Reaction R00024. No gene is listed for this step.
Step 2: 3-Phospho-D-glycerate <=> 3-Phospho-D-glyceroyl phosphate. ATP + 3-Phospho-D-glycerate <=> ADP + 3-Phospho-D-glyceroyl phosphate (R01512, EC 2.7.2.3). Catalysed by phosphoglycerate kinase: pgk (KP003_10065).
Step 3: 3-Phospho-D-glyceroyl phosphate <=> D-Glyceraldehyde 3-phosphate. D-Glyceraldehyde 3-phosphate + Orthophosphate + NAD+ <=> 3-Phospho-D-glyceroyl phosphate + NADH + H+ (R01061, EC 1.2.1.12). Catalysed by glyceraldehyde 3-phosphate dehydrogenase (phosphorylating): gap (KP003_10060), KP003_18125.
Step 4: D-Glyceraldehyde 3-phosphate <=> Glycerone phosphate (R01015, EC 5.3.1.1). Catalysed by triosephosphate isomerase (TIM): tpiA (KP003_10070).
Step 5: D-Glyceraldehyde 3-phosphate + Glycerone phosphate <=> D-Fructose 1,6-bisphosphate. D-Fructose 1,6-bisphosphate <=> Glycerone phosphate + D-Glyceraldehyde 3-phosphate (R01068, EC 4.1.2.13). Catalysed by fructose-bisphosphate aldolase, class II: KP003_15080.
Step 6: D-Fructose 1,6-bisphosphate <=> D-Fructose 6-phosphate. D-Fructose 1,6-bisphosphate + H2O <=> D-Fructose 6-phosphate + Orthophosphate (R00762, EC 3.1.3.11). Catalysed by fructose-1,6-bisphosphatase I: KP003_10465.
Step 7: D-Fructose 6-phosphate + D-Glyceraldehyde 3-phosphate <=> D-Erythrose 4-phosphate + D-Xylulose 5-phosphate. Reaction R01067 (KP003_00075, KP003_00080, tkt), as in step 1 of reaction sequence 1.
Step 8: D-Erythrose 4-phosphate + Glycerone phosphate <=> Sedoheptulose 1,7-bisphosphate. Sedoheptulose 1,7-bisphosphate <=> Glycerone phosphate + D-Erythrose 4-phosphate (R01829, EC 4.1.2.13). Catalysed by fructose-bisphosphate aldolase, class II: KP003_15080.
Step 9: From the product of step 7: D-Erythrose 4-phosphate + D-Fructose 6-phosphate <=> Sedoheptulose 7-phosphate + D-Glyceraldehyde 3-phosphate. Reaction R08575 (fsa), as in step 2 of reaction sequence 1.
Step 10: From the product of step 8: Sedoheptulose 1,7-bisphosphate <=> Sedoheptulose 7-phosphate. Reaction R01845. No gene is listed for this step.
Step 11: Sedoheptulose 7-phosphate + D-Glyceraldehyde 3-phosphate <=> D-Ribose 5-phosphate + D-Xylulose 5-phosphate. Reaction R01641 (KP003_00075, KP003_00080, tkt), as in step 3 of reaction sequence 1.
Step 12: D-Ribose 5-phosphate <=> D-Ribulose 5-phosphate. Reaction R01056 (rpiB), as in step 5 of reaction sequence 1.
Step 13: From the product of step 11: D-Xylulose 5-phosphate <=> D-Ribulose 5-phosphate. Reaction R01529 (rpe), as in step 4 of reaction sequence 1.
Step 14: D-Ribulose 5-phosphate <=> D-Ribulose 1,5-bisphosphate. Reaction R01523. No gene is listed for this step.

[Reaction sequence 7 (genes listed for only part of it)]
Step 1: beta-D-Glucose 6-phosphate <=> D-Glucono-1,5-lactone 6-phosphate. Reaction R02736 or R10907. No gene is listed for this step.
Step 2: D-Glucono-1,5-lactone 6-phosphate <=> 6-Phospho-D-gluconate. Reaction R02035. No gene is listed for this step.
Step 3: 6-Phospho-D-gluconate <=> D-Ribulose 5-phosphate. Reaction R01528 or R10221. No gene is listed for this step.
Step 4: D-Ribulose 5-phosphate <=> D-Xylulose 5-phosphate. Reaction R01529 (rpe), as in step 4 of reaction sequence 1.
Step 5: From the product of step 3: D-Ribulose 5-phosphate <=> D-Ribose 5-phosphate. Reaction R01056 (rpiB), as in step 5 of reaction sequence 1.
Step 6: D-Ribose 5-phosphate + D-Xylulose 5-phosphate <=> Sedoheptulose 7-phosphate + D-Glyceraldehyde 3-phosphate. Reaction R01641 (KP003_00075, KP003_00080, tkt), as in step 3 of reaction sequence 1.
Step 7: Sedoheptulose 7-phosphate + D-Glyceraldehyde 3-phosphate <=> D-Erythrose 4-phosphate + D-Fructose 6-phosphate. Reaction R08575 (fsa), as in step 2 of reaction sequence 1.
Step 8: D-Erythrose 4-phosphate + D-Xylulose 5-phosphate <=> D-Fructose 6-phosphate + D-Glyceraldehyde 3-phosphate. Reaction R01067 (KP003_00075, KP003_00080, tkt), as in step 1 of reaction sequence 1.
Step 9: D-Fructose 6-phosphate <=> alpha-D-Glucose 6-phosphate. alpha-D-Glucose 6-phosphate <=> D-Fructose 6-phosphate (R13199, EC 5.3.1.9). Catalysed by glucose-6-phosphate isomerase: KP003_16250.
Step 10: alpha-D-Glucose 6-phosphate <=> beta-D-Glucose 6-phosphate (R02739, EC 5.3.1.9). Catalysed by glucose-6-phosphate isomerase: KP003_16250.

[Reaction sequence 8 (genes listed for only part of it)]
Step 1: Glycine <=> L-Serine. 5,10-Methylenetetrahydrofolate + Glycine + H2O <=> Tetrahydrofolate + L-Serine (R00945, EC 2.1.2.1). Catalysed by glycine hydroxymethyltransferase: KP003_04840.
Step 2: L-Serine <=> Hydroxypyruvate. Reaction R00588. No gene is listed for this step.
Step 3: Hydroxypyruvate <=> D-Glycerate. D-Glycerate + NAD+ <=> Hydroxypyruvate + NADH + H+ (R01388, EC 1.1.1.29). Catalysed by glycerate dehydrogenase: KP003_00205, KP003_11440.
Step 4: D-Glycerate <=> 2-Phospho-D-glycerate. D-Glycerate + ATP <=> 2-Phospho-D-glycerate + ADP (R08572, EC 2.7.1.165). Catalysed by glycerate 2-kinase: KP003_17400.
Step 5: 2-Phospho-D-glycerate <=> Phosphoenolpyruvate. 2-Phospho-D-glycerate <=> Phosphoenolpyruvate + H2O (R00658, EC 4.2.1.11). Catalysed by enolase 1/2/3: eno (KP003_15135).
Step 6: Phosphoenolpyruvate <=> Oxaloacetate. Reaction R00345 (KP003_20900), as in step 1 of reaction sequence 3.
Step 7: Oxaloacetate <=> (S)-Malate. Reaction R00342 (mdh), as in step 2 of reaction sequence 3.
Step 8: (S)-Malate <=> L-Malyl-CoA. Reaction R01256. No gene is listed for this step.
Step 9: L-Malyl-CoA <=> Glyoxylate. Reaction R00473. No gene is listed for this step.
Step 10: Glyoxylate <=> Glycine. Reaction R00588. No gene is listed for this step.

[Reaction sequence 9 (genes listed for only part of it)]
Step 1: CO2 <=> CO. CO + H2O + 2 Oxidized ferredoxin <=> CO2 + 2 Reduced ferredoxin + 2 H+ (R07157, EC 1.2.7.4). Catalysed by anaerobic carbon-monoxide dehydrogenase iron sulfur subunit: KP003_20805; anaerobic carbon-monoxide dehydrogenase catalytic subunit: cooS (KP003_20810).
Step 2: From the substrate of step 1: CO2 <=> Formate. Formate + NADP+ <=> CO2 + NADPH + H+ (R00134, EC 1.17.1.10). Catalysed by formate dehydrogenase (NADP+) alpha subunit: KP003_02210; formate dehydrogenase (NADP+) beta subunit: KP003_02205.
Step 3: Formate + Tetrahydrofolate <=> 10-Formyltetrahydrofolate. Reaction R00943. No gene is listed for this step.
Step 4: 10-Formyltetrahydrofolate <=> 5,10-Methenyltetrahydrofolate. 5,10-Methenyltetrahydrofolate + H2O <=> 10-Formyltetrahydrofolate + H+ (R01655, EC 3.5.4.9). Catalysed by methylenetetrahydrofolate dehydrogenase (NADP+) / methenyltetrahydrofolate cyclohydrolase: KP003_05665, folD (KP003_12165).
Step 5: 5,10-Methenyltetrahydrofolate <=> 5,10-Methylenetetrahydrofolate. 5,10-Methylenetetrahydrofolate + NADP+ <=> 5,10-Methenyltetrahydrofolate + NADPH (R01220, EC 1.5.1.5). Catalysed by methylenetetrahydrofolate dehydrogenase (NADP+) / methenyltetrahydrofolate cyclohydrolase: KP003_05665, folD.
Step 6: 5,10-Methylenetetrahydrofolate <=> 5-Methyltetrahydrofolate. 5-Methyltetrahydrofolate + NAD+ <=> 5,10-Methylenetetrahydrofolate + NADH + H+ (R07168, EC 1.5.1.54). Catalysed by methylenetetrahydrofolate reductase (NADH): KP003_03805; methionine synthase / methylenetetrahydrofolate reductase (NADH): KP003_01985.
Step 7: CO + 5-Methyltetrahydrofolate <=> Tetrahydrofolate + Acetyl-CoA. Reaction R02289 then R08433 or R10243. No gene is listed for this step.

[Reaction sequence 10]
Step 1: Nitrate <=> Nitrite. Nitrite + Acceptor + H2O <=> Nitrate + Reduced acceptor (R00798, EC 1.7.99.-). Catalysed by nitrate reductase / nitrite oxidoreductase, alpha subunit: KP003_07420; nitrate reductase / nitrite oxidoreductase, beta subunit: narH (KP003_07415); nitrate reductase gamma subunit: KP003_07405. Alternatively: Nitrate + Hydroquinone <=> Nitrite + Quinone + H2O (R09497, EC 1.7.5.1). Catalysed by nitrate reductase / nitrite oxidoreductase, alpha subunit: KP003_07420; nitrate reductase / nitrite oxidoreductase, beta subunit: narH; nitrate reductase gamma subunit: KP003_07405.
Step 2: Nitrite <=> Ammonia. Ammonia + 2 H2O + 6 Ferricytochrome c <=> Nitrite + 6 Ferrocytochrome c + 6 H+ (R05712, EC 1.7.2.2). Catalysed by nitrite reductase (cytochrome c-552): KP003_05505, KP003_05605, KP003_08735.

[Further reactions]
- Acetyl-CoA <=> Malonyl-CoA. ATP + Acetyl-CoA + HCO3- <=> ADP + Orthophosphate + Malonyl-CoA (R00742, EC 6.4.1.2). Catalysed by acetyl-CoA carboxylase, biotin carboxylase subunit: accC (KP003_11840); acetyl-CoA carboxylase carboxyl transferase subunit alpha: KP003_04880; acetyl-CoA carboxylase carboxyl transferase subunit beta: accD (KP003_03600); acetyl-CoA carboxylase biotin carboxyl carrier protein: accB (KP003_11845).
- Propenoyl-CoA <=> Propanoyl-CoA. Propanoyl-CoA + NADP+ <=> Propenoyl-CoA + NADPH + H+ (R00919, EC 1.3.1.-). Catalysed by acrylyl-CoA reductase (NADPH): KP003_17660.
- (S)-Methylmalonyl-CoA <=> (R)-Methylmalonyl-CoA. (R)-Methylmalonyl-CoA <=> (S)-Methylmalonyl-CoA (R02765, EC 5.1.99.1). Catalysed by methylmalonyl-CoA/ethylmalonyl-CoA epimerase: mce (KP003_01695).
- (R)-Methylmalonyl-CoA <=> Succinyl-CoA (R00833, EC 5.4.99.2). Catalysed by methylmalonyl-CoA mutase, N-terminal domain: KP003_01700; methylmalonyl-CoA mutase, C-terminal domain: KP003_06755.
- (S)-3-Hydroxybutanoyl-CoA <=> Acetoacetyl-CoA. (S)-3-Hydroxybutanoyl-CoA + NAD+ <=> Acetoacetyl-CoA + NADH + H+ (R01975, EC 1.1.1.35). Catalysed by 3-hydroxyacyl-CoA dehydrogenase: KP003_09030.
- Acetoacetyl-CoA <=> Acetyl-CoA. 2 Acetyl-CoA <=> CoA + Acetoacetyl-CoA (R00238, EC 2.3.1.16, 2.3.1.9). Catalysed by acetyl-CoA C-acetyltransferase: KP003_12455; acetyl-CoA acyltransferase: KP003_09035.
- 2-Hydroxymuconate <=> gamma-Oxalocrotonate (R03966, EC 5.3.2.6). Catalysed by 4-oxalocrotonate tautomerase: KP003_08595, KP003_09540.
- 2-Hydroxy-5-methyl-cis,cis-muconate <=> 2-Oxo-5-methyl-cis-muconate (R05389, EC 5.3.2.6). Catalysed by 4-oxalocrotonate tautomerase: KP003_08595, KP003_09540.
- (2S)-Ethylmalonyl-CoA <=> (2R)-Ethylmalonyl-CoA (R09979, EC 5.1.99.1). Catalysed by methylmalonyl-CoA/ethylmalonyl-CoA epimerase: mce.
- Oxaloacetate + Acetyl-CoA <=> Citrate. Citrate + CoA <=> Acetyl-CoA + H2O + Oxaloacetate (R00351, EC 2.3.3.1). Catalysed by citrate synthase: KP003_11425.
- Isocitrate <=> Oxalosuccinate. Isocitrate + NADP+ <=> Oxalosuccinate + NADPH + H+ (R01899, EC 1.1.1.42). Catalysed by isocitrate dehydrogenase: KP003_05755.
- Oxalosuccinate <=> 2-Oxoglutarate. Oxalosuccinate <=> 2-Oxoglutarate + CO2 (R00268, EC 1.1.1.42). Catalysed by isocitrate dehydrogenase: KP003_05755.
- 2-Oxoglutarate <=> L-Glutamate. L-Glutamate + NADP+ + H2O <=> 2-Oxoglutarate + Ammonia + NADPH + H+ (R00248, EC 1.4.1.13, 1.4.1.3, 1.4.1.4). Catalysed by glutamate dehydrogenase (NAD(P)+): KP003_01165; glutamate dehydrogenase (NADP+): gdhA (KP003_20645); glutamate synthase (NADPH) large chain: gltB (KP003_05915); glutamate synthase (NADPH) small chain: KP003_05910, gltA (KP003_19695).
- 5-Aminopentanoate <=> 5-Oxopentanoate. 5-Aminopentanoate + 2-Oxoglutarate <=> 5-Oxopentanoate + L-Glutamate (R02274, EC 2.6.1.48). Catalysed by 4-aminobutyrate aminotransferase / (S)-3-amino-2-methylpropionate transaminase / 5-aminovalerate transaminase: gabT (KP003_00260).
- 5-Oxopentanoate <=> Glutarate. 5-Oxopentanoate + NAD+ + H2O <=> Glutarate + NADH + H+ (R02401, EC 1.2.1.20). Catalysed by succinate-semialdehyde dehydrogenase / glutarate-semialdehyde dehydrogenase: gabD (KP003_13115).
- (S)-2-Hydroxyglutarate <=> 2-Oxoglutarate. (S)-2-Hydroxyglutarate + Quinone <=> 2-Oxoglutarate + Hydroquinone (R12217, EC 1.1.5.13). Catalysed by (S)-2-hydroxyglutarate dehydrogenase: lhgO (KP003_08525).
- Phenylacetic acid <=> Phenylacetyl-CoA. ATP + Phenylacetic acid + CoA <=> AMP + Diphosphate + Phenylacetyl-CoA (R02539, EC 6.2.1.30). Catalysed by phenylacetate-CoA ligase: KP003_09260, KP003_09300.
- (3S)-3-Hydroxyadipyl-CoA <=> 3-Oxoadipyl-CoA. (3S)-3-Hydroxyadipyl-CoA + NAD+ <=> 3-Oxoadipyl-CoA + NADH + H+ (R06941, EC 1.1.1.157). Catalysed by 3-hydroxybutyryl-CoA dehydrogenase: KP003_12450.
- 3-Oxoadipyl-CoA <=> Succinyl-CoA. Succinyl-CoA + Acetyl-CoA <=> CoA + 3-Oxoadipyl-CoA (R00829, EC 2.3.1.16). Catalysed by acetyl-CoA acyltransferase: KP003_09035.
- Coenzyme M 7-mercaptoheptanoylthreonine-phosphate heterodisulfide <=> Coenzyme B + Coenzyme M. Coenzyme B + Coenzyme M + 2 Oxidized ferredoxin <=> Coenzyme M 7-mercaptoheptanoylthreonine-phosphate heterodisulfide + 2 Reduced ferredoxin + 2 H+ (R11931, EC 1.8.7.3). Catalysed by heterodisulfide reductase subunit C2: KP003_19740.
- Coenzyme M 7-mercaptoheptanoylthreonine-phosphate heterodisulfide <=> Coenzyme B + Coenzyme M. Coenzyme B + Coenzyme M + 2 Coenzyme F420 + 2 Reduced ferredoxin + 2 H+ <=> Coenzyme M 7-mercaptoheptanoylthreonine-phosphate heterodisulfide + 2 Reduced coenzyme F420 + 2 Oxidized ferredoxin (R11928, EC 1.8.98.4). Catalysed by heterodisulfide reductase subunit C2: KP003_19740.
- Coenzyme M 7-mercaptoheptanoylthreonine-phosphate heterodisulfide <=> Coenzyme B + Coenzyme M. Coenzyme B + Coenzyme M + 2 Reduced ferredoxin + 2 H+ <=> Coenzyme M 7-mercaptoheptanoylthreonine-phosphate heterodisulfide + 2 Oxidized ferredoxin + 2 Hydrogen (R11943, EC 1.8.98.5). Catalysed by heterodisulfide reductase subunit C2: KP003_19740; F420-non-reducing hydrogenase iron-sulfur subunit: KP003_19725.
- Coenzyme M 7-mercaptoheptanoylthreonine-phosphate heterodisulfide <=> Coenzyme B + Coenzyme M. Coenzyme B + Coenzyme M + 2 Reduced ferredoxin + 2 CO2 + 2 H+ <=> Coenzyme M 7-mercaptoheptanoylthreonine-phosphate heterodisulfide + 2 Oxidized ferredoxin + 2 Formate (R11944, EC 1.8.98.6). Catalysed by heterodisulfide reductase subunit C2: KP003_19740; F420-non-reducing hydrogenase iron-sulfur subunit: KP003_19725.
- Acetate <=> Acetyl-CoA. ATP + Acetate + CoA <=> AMP + Diphosphate + Acetyl-CoA (R00235, EC 6.2.1.1). Catalysed by acetyl-CoA synthetase: KP003_16380.
- (2R)-3-Sulfolactate <=> 3-Sulfopyruvate. (2R)-3-Sulfolactate + NAD+ <=> 3-Sulfopyruvate + NADH + H+ (R07136, EC 1.1.1.37). Catalysed by malate dehydrogenase: mdh.

The pathway described above: Microbial metabolism in diverse environments - Geomonas diazotrophica
KEGG pathway gnt01120
Class: Pathway map
